One subsystem of Path2Models BMID000000142019, a genome-scale metabolic model of Deferribacter desulfuricans (strain DSM 14783 / JCM 11476 / NBRC 101012 / SSM1): 29 reactions and 33 genes.
The model assigns no subsystems; reactions are grouped by the KEGG pathway of their KEGG reaction, so a group may be only a fragment of its pathway. Arrows are two-way because the pipeline did not curate directions.

- UDP-D-glucose(2-) <=> UDP-alpha-D-galactose in the intracellular. UDP-glucose 4-epimerase (EC 5.1.3.2), encoded by DEFDS_1911 or MetaCyc_GJ90_1907_MONOMER.
- UDP-N-acetyl-alpha-D-glucosamine(2-) + phosphoenolpyruvate <=> UDP-N-acetyl-3-O-(1-carboxylatovinyl)-alpha-D-glucosamine + phosphate in the intracellular. Phosphoenolpyruvate:UDP-N-acetyl-D-glucosamine 1-carboxyvinyl-transferase (EC 2.5.1.7), encoded by DEFDS_0102 or MetaCyc_GJ90_104_MONOMER.
- H(+) + NADH(2-) + UDP-N-acetyl-3-O-(1-carboxylatovinyl)-alpha-D-glucosamine <=> UDP-N-acetyl-alpha-D-muramate + NAD(+) in the intracellular. UDP-N-acetylmuramate:NADP+ oxidoreductase (EC 1.1.1.158), encoded by DEFDS_0475.
- H2O + UDP-D-glucose(2-) + 2 NAD(+) <=> 3 H(+) + 2 NADH(2-) + UDP-alpha-D-glucuronate(3-) in the intracellular. UDP-glucose:NAD+ 6-oxidoreductase (EC 1.1.1.22), encoded by DEFDS_0115 or MetaCyc_GJ90_340_MONOMER or MetaCyc_GJ90_117_MONOMER.
- H2O + 2 NAD(+) + UDP-N-acetyl-alpha-D-galactosamine <=> 2 H(+) + H(+) + 2 NADH(2-) + UDP-N-2-acetamido-2-deoxy-alpha-D-glucuronate in the intracellular. R06894 (EC 1.1.1.-), encoded by DEFDS_0339.
- H2O + 2 NAD(+) + GDP-alpha-D-mannose <=> 3 H(+) + 2 NADH(2-) + GDP-D-mannuronate in the intracellular. GDP-D-mannose:NAD+ 6-oxidoreductase (EC 1.1.1.132), encoded by MetaCyc_GJ90_340_MONOMER.
- H(+) + UDP-N-acetyl-3-O-(1-carboxylatovinyl)-alpha-D-glucosamine + NADPH <=> NADP(+) + UDP-N-acetyl-alpha-D-muramate in the intracellular. UDP-N-acetylmuramate:NADP+ oxidoreductase (EC 1.1.1.158), encoded by DEFDS_0475 or MetaCyc_GJ90_471_MONOMER.
- N-acetyl-D-mannosamine-6-phosphate + H2O + phosphoenolpyruvate <=> N-acetylneuraminate-9-phosphate + phosphate in the intracellular. phosphoenolpyruvate:N-acetyl-D-mannosamine-6-phosphate C-(1-carboxyvinyl)transferase (phosphate-hydrolysing, 2-carboxy-2-oxoethyl-forming) (EC 2.5.1.56, 2.5.1.57), encoded by DEFDS_0370.
- H2O + UDP-N-acetyl-alpha-D-glucosamine(2-) <=> H(+) + UDP + N-acetyl-alpha-D-mannosamine in the intracellular. UDP-N-acetyl-D-glucosamine 2-epimerase (EC 3.2.1.-, 3.2.1.183, 5.1.3.14), encoded by MetaCyc_GJ90_371_MONOMER.
- H2O + N-acetyl-alpha-D-mannosamine + phosphoenolpyruvate <=> N-acetylneuraminate + phosphate in the intracellular. phosphoenolpyruvate:N-acetyl-D-mannosamine C-(1-carboxyvinyl)transferase (phosphate-hydrolysing, 2-carboxy-2-oxoethyl-forming) (EC 2.5.1.56, 4.1.3.19), encoded by DEFDS_0370.
- H(+) + diphosphate(3-) + CMP-N-acetyl-beta-neuraminate <=> N-acetylneuraminate + CTP(3-) in the intracellular. CTP:N-acetylneuraminate cytidylyltransferase (EC 2.7.7.43), encoded by DEFDS_0378.
- H(+) + diphosphate(3-) + CMP-N-glycoloyl-beta-neuraminate(2-) <=> N-glycoloylneuraminate + CTP(3-) in the intracellular. CTP:N-glycoloylneuraminate cytidylyltransferase (EC 2.7.7.43), encoded by DEFDS_0378.
- UDP-N-acetyl-alpha-D-glucosamine(2-) <=> UDP-N-acetyl-alpha-D-mannosamine in the intracellular. UDP-N-acetyl-D-glucosamine 2-epimerase (EC 5.1.3.14), encoded by MetaCyc_GJ90_371_MONOMER.
- beta-D-fructofuranose 6-phosphate(2-) <=> alpha-D-glucose 6-phosphate(2-) in the intracellular. alpha-D-Glucose 6-phosphate ketol-isomerase (EC 5.3.1.9), encoded by DEFDS_1026 or MetaCyc_GJ90_1016_MONOMER.
- alpha-D-glucose 6-phosphate(2-) <=> alpha-D-glucose 1-phosphate(2-) in the intracellular. alpha-D-Glucose 1-phosphate 1,6-phosphomutase (EC 5.4.2.10, 5.4.2.2, 5.4.2.5, 5.4.2.6, 5.4.2.8), encoded by DEFDS_0735.
- H(+) + diphosphate(3-) + UDP-D-glucose(2-) <=> H(+) + UTP (3-) + alpha-D-glucose 1-phosphate(2-) in the intracellular. UTP:alpha-D-glucose-1-phosphate uridylyltransferase (EC 2.7.7.9), encoded by DEFDS_1708 or MetaCyc_GJ90_1697_MONOMER.
- H(+) + diphosphate(3-) + UDP-N-acetyl-alpha-D-glucosamine(2-) <=> H(+) + UTP (3-) + N-acetyl-alpha-D-glucosamine 1-phosphate(2-) in the intracellular. UTP:N-acetyl-alpha-D-glucosamine-1-phosphate uridylyltransferase (EC 2.7.7.23), encoded by DEFDS_1946 or MetaCyc_GJ90_1941_MONOMER.
- H(+) + CoA + N-acetyl-alpha-D-glucosamine 1-phosphate(2-) <=> acetyl-CoA(4-) + alpha-D-glucosamine 1-phosphate(1-) in the intracellular. Acetyl-CoA:D-glucosamine-1-phosphate N-acetyltransferase (EC 2.3.1.157), encoded by DEFDS_1946 or MetaCyc_GJ90_1941_MONOMER.
- alpha-D-glucosamine 1-phosphate(1-) <=> 2-ammonio-2-deoxy-D-glucopyranose 6-phosphate(1-) in the intracellular. D-Glucosamine 1-phosphate 1,6-phosphomutase (EC 5.4.2.10, 5.4.2.2), encoded by DEFDS_1033 or MetaCyc_GJ90_1023_MONOMER.
- L-glutamine zwitterion + beta-D-fructofuranose 6-phosphate(2-) <=> 2-ammonio-2-deoxy-D-glucopyranose 6-phosphate(1-) + L-glutamate in the intracellular. L-glutamine:D-fructose-6-phosphate isomerase (deaminating) (EC 2.6.1.16), encoded by DEFDS_1947 or DEFDS_0188 or MetaCyc_GJ90_1942_MONOMER.
- H2O + 2-ammonio-2-deoxy-D-glucopyranose 6-phosphate(1-) <=> NH4(+) + beta-D-fructofuranose 6-phosphate(2-) in the intracellular. D-glucosamine-6-phosphate aminohydrolase (ketol isomerizing) (EC 3.5.99.6), encoded by DEFDS_0188 or DEFDS_1947.
- beta-D-fructofuranose 6-phosphate(2-) <=> D-mannopyranose 6-phosphate(2-) in the intracellular. D-mannose-6-phosphate aldose-ketose-isomerase (EC 5.3.1.8), encoded by DEFDS_1139.
- 2 H(+) + D-mannopyranose 6-phosphate(2-) + Protein histidine <=> D-mannopyranose + Protein N(pi)-phospho-L-histidine in the intracellular. Protein-N(pai)-phosphohistidine:sugar N(pai)-phosphotransferase (EC 2.7.1.69), encoded by DEFDS_1049 or DEFDS_1050 or DEFDS_1051 or DEFDS_1052.
- H(+) + D-mannopyranose 6-phosphate(2-) + ADP <=> D-mannopyranose + ATP in the intracellular. ATP:D-mannose 6-phosphotransferase (EC 2.7.1.1, 2.7.1.7), encoded by DEFDS_1049 or DEFDS_1050 or DEFDS_1051 or DEFDS_1052.
- alpha-D-mannose 1-phosphate(2-) <=> D-mannopyranose 6-phosphate(2-) in the intracellular. D-mannose 6-phosphate 1,6-phosphomutase (EC 5.4.2.8), encoded by DEFDS_0735 or MetaCyc_GJ90_729_MONOMER.
- H(+) + alpha-D-glucose 6-phosphate(2-) + ADP <=> ATP + alpha-D-glucose in the intracellular. ATP:alpha-D-glucose 6-phosphotransferase (EC 2.7.1.1, 2.7.1.2), encoded by DEFDS_1337.
- an oligophosphate + alpha-D-glucose <=> an oligophosphate + alpha-D-glucose 6-phosphate(2-) in the intracellular. Polyphosphate:D-glucose 6-phosphotransferase (EC 2.7.1.63), encoded by DEFDS_1337.
- H(+) + GTP + alpha-D-mannose 1-phosphate(2-) <=> diphosphate(3-) + GDP-alpha-D-mannose in the intracellular. GTP:alpha-D-mannose-1-phosphate guanylyltransferase (EC 2.7.7.13), encoded by DEFDS_1139.
- H(+) + GDP-alpha-D-mannose + phosphate <=> H(+) + GDP(2-) + alpha-D-mannose 1-phosphate(2-) in the intracellular. GDP:D-mannose-1-phosphate guanylyltransferase (EC 2.7.7.22), encoded by DEFDS_1139 or MetaCyc_GJ90_1129_MONOMER.

Subsystem: Amino sugar and nucleotide sugar metabolism